Pentose phosphate pathway in Staphylococcus aureus CN79
Subsystem of AGORA2 Staphylococcus aureus CN79, a genome-scale metabolic model of Staphylococcus aureus CN79, version 2.01. It holds 20 reactions and 19 genes.

reaction | equation | compartment | EC | gene rule | PMID
DRBK: Deoxyribokinase | ATP + 2-deoxy-D-ribose -> 2-deoxy-D-ribose 5-phosphate(2-) + ADP + H+ | cytosol | 2.7.1.15 | CN79_RS05490 | -
DRPAr: 2-Deoxy-D-ribose-5-phosphate acetaldehyde-lyase | 2-deoxy-D-ribose 5-phosphate(2-) <-> Acetaldehyde + Glyceraldehyde 3-phosphate | cytosol | 4.1.2.4 | CN79_RS04670 or CN79_RS14745 | -
TALA: Transaldolase | Glyceraldehyde 3-phosphate + Sedoheptulose 7-phosphate <-> D-Erythrose 4-phosphate + D-Fructose 6-phosphate | cytosol | 2.2.1.2 | 1242970.3.1720_41.peg | -
FBA3: Sedoheptulose 1,7-bisphosphate D-glyceraldehyde-3-phosphate-lyase | Sedoheptulose 1,7-bisphosphate <-> Dihydroxyacetone phosphate + D-Erythrose 4-phosphate | cytosol | 4.1.2.13 | CN79_RS14685 or CN79_RS16795 | -
TKT2: Transketolase | D-Erythrose 4-phosphate + D-xylulose 5-phosphate(2-) <-> D-Fructose 6-phosphate + Glyceraldehyde 3-phosphate | cytosol | 2.2.1.1 | 1242970.3.1284_42.peg | -
TKT1: Transketolase | alpha-D-Ribose 5-phosphate + D-xylulose 5-phosphate(2-) <-> Glyceraldehyde 3-phosphate + Sedoheptulose 7-phosphate | cytosol | 2.2.1.1 | 1242970.3.1284_42.peg | -
PFK_3: ATPSedoheptulose 7-phosphate 1-phosphotransferase | ATP + Sedoheptulose 7-phosphate -> ADP + H+ + Sedoheptulose 1,7-bisphosphate | cytosol | 2.7.1.11 | CN79_RS12245 | -
r0570: 2-Deoxy-D-Ribose 1-Phosphate 1, 5-Phosphomutase Ec:5.4.2.7 | 2-Deoxy-D-ribose 1-phosphate <-> 2-deoxy-D-ribose 5-phosphate(2-) | cytosol | 5.4.2.7 | CN79_RS04675 | -
G6PDH2: glucose 6-phosphate dehydrogenase | D-Glucose 6-phosphate + NADP+ -> 6-phospho-D-glucono-1,5-lactone + H+ + NADPH | cytosol | - | CN79_RS11350 | -
PGL: 6-Phosphogluconolactonase | 6-phospho-D-glucono-1,5-lactone + H2O -> 6-Phospho-D-gluconate + H+ | cytosol | 3.1.1.31 | 1242970.3.1928_32.peg | -
GND: Phosphogluconate Dehydrogenase | 6-Phospho-D-gluconate + NADP+ -> CO2 + NADPH + D-ribulose 5-phosphate(2-) | cytosol | 1.1.1.351, 1.1.1.44 | 1242970.3.1455_18.peg | -
RPE: Ribulose 5-Phosphate 3-Epimerase | D-ribulose 5-phosphate(2-) <-> D-xylulose 5-phosphate(2-) | cytosol | 5.1.3.1 | CN79_RS09930 | -
RPI: Ribose-5-Phosphate Isomerase | alpha-D-Ribose 5-phosphate <-> D-ribulose 5-phosphate(2-) | cytosol | 5.3.1.6 | CN79_RS05300 | -
GNK: gluconokinase | ATP + D-gluconate -> 6-Phospho-D-gluconate + ADP + H+ | cytosol | 2.7.1.12 | CN79_RS16205 | -
PPM: Phosphopentomutase | alpha-D-Ribose 1-phosphate <-> alpha-D-Ribose 5-phosphate | cytosol | 5.4.2.-, 5.4.2.2, 5.4.2.7 | CN79_RS04675 | -
PRPPS: Phosphoribosylpyrophosphate Synthetase | ATP + alpha-D-Ribose 5-phosphate <-> AMP + H+ + 5-Phospho-alpha-D-ribose 1-diphosphate | cytosol | 2.7.6.1 | CN79_RS06640 | -
RBK: Ribokinase | ATP + D-ribose -> ADP + H+ + alpha-D-Ribose 5-phosphate | cytosol | 2.7.1.15 | CN79_RS05490 | -
RBK_D: D-Ribulokinase | ATP + D-ribulose -> ADP + H+ + D-ribulose 5-phosphate(2-) | cytosol | 2.7.1.47 | CN79_RS06900 | -
RBK_L1: L-ribulokinase (L-ribulose) | ATP + L-Ribulose -> ADP + H+ + L-Ribulose 5-phosphate | cytosol | 2.7.1.16 | CN79_RS06900 | -
XYLTD_Dr: Xylitol Dehydrogenase (D-Xyulose-Forming) | NAD+ + xylitol <-> H+ + NADH + D-xylulose | cytosol | 1.1.1.9 | CN79_RS05425 or CN79_RS05175 | -

Genes: CN79_RS05490, CN79_RS04670, CN79_RS14745, CN79_RS14685, CN79_RS16795, CN79_RS11350, 1242970.3.1455_18.peg, CN79_RS16205, CN79_RS12245, 1242970.3.1928_32.peg, CN79_RS04675, CN79_RS06640, CN79_RS06900, CN79_RS09930, CN79_RS05300, 1242970.3.1720_41.peg, 1242970.3.1284_42.peg, CN79_RS05425, CN79_RS05175